Protein export - Lacticaseibacillus paracasei ATCC 334
KEGG pathway lca03060
Organism: Lacticaseibacillus paracasei ATCC 334 (Prokaryotes > Bacteria > Bacilli > Lacticaseibacillus)
Genes are placed on KEGG's reference pathway by orthology. The organism may not use every step.
Only part of this genome's gene assignments is listed here.
Class: Genetic Information Processing > Folding, sorting and degradation

The protein export is the active transport of proteins from the cytoplasm to the exterior of the cell, or to the periplasmic compartment in Gram-negative bacteria. The sec dependent pathway is the general protein export system that transports newly synthesized proteins into or across the cell membrane. The translocation channel is formed from a conserved trimeric membrane protein complex, called the Sec61/SecY complex. The twin-arginine translocation (Tat) pathway is another protein transport system that transports folded proteins in bacteria, archaea, and chloroplasts. Many Tat systems comprise three functionally different membrane proteins, TatA, TatB, and TatC, but TatA and TatE seem to have overlapping functions, with TatA having by far the more important role.

Genes:
* LSEI_0929: preprotein translocase subunit SecA [K03070; EC 7.4.2.8]
* LSEI_2291: preprotein translocase subunit SecE [K03073]
* LSEI_0974: preprotein translocase subunit SecG [K03075]
* LSEI_2483: preprotein translocase subunit SecY [K03076]
* LSEI_0254: signal peptidase I [K03100; EC 3.4.21.89]
* LSEI_1459: signal peptidase II [K03101; EC 3.4.23.36]
* LSEI_1602: signal recognition particle subunit SRP54 [K03106; EC 3.6.5.4]
* LSEI_1605: fused signal recognition particle receptor [K03110]
